Valine, leucine, and isoleucine metabolism in Snodgrassella alvi wkB2
Subsystem of Snodgrassella_alvi_wkB2GF (mSoraya/microbial_interactions), a genome-scale metabolic model of Snodgrassella alvi wkB2. It holds 15 reactions and 11 genes.
The model file names no subsystems; reactions are grouped by the subsystem or pathway that their identifiers have in BiGG, VMH, KEGG or MetaCyc, so a group may be only a fragment of its pathway.

1. Acetolactate synthase (ACLS), EC 2.2.1.6
   H+ + 2 Pyruvate => (S)-2-Acetolactate + CO2  (cytosol)
   Genes: ilvN and ilvB

2. Ketol-acid reductoisomerase (2,3-dihydroxy-3-methylbutanoate) (KARA1), EC 1.1.1.86
   (R)-2,3-Dihydroxy-3-methylbutanoate + Nicotinamide adenine dinucleotide phosphate <=> (S)-2-Acetolactate + H+ + Nicotinamide adenine dinucleotide phosphate - reduced  (cytosol)
   Genes: ilvC

3. Dihydroxy-acid dehydratase (2,3-dihydroxy-3-methylbutanoate) (DHAD1), EC 4.2.1.9
   (R)-2,3-Dihydroxy-3-methylbutanoate => 3-Methyl-2-oxobutanoate + H2O  (cytosol)
   Genes: ilvD

4. 2-isopropylmalate synthase (IPPS), EC 2.3.3.13
   3-Methyl-2-oxobutanoate + Acetyl-CoA + H2O => 3-Carboxy-3-hydroxy-4-methylpentanoate + Coenzyme A + H+  (cytosol)
   Genes: SALWKB2_RS02270

5. 2-isopropylmalate hydratase (IPPMIb), EC 4.2.1.33
   2-Isopropylmaleate + H2O <=> 3-Carboxy-3-hydroxy-4-methylpentanoate  (cytosol)
   Genes: leuC or (leuC and leuD)

6. Valine transaminase (VALTA), EC 2.6.1.6
   2-Oxoglutarate + L-Valine <=> 3-Methyl-2-oxobutanoate + L-Glutamate  (cytosol)
   Genes: SALWKB2_RS06320

7. Isoleucine transaminase (ILETA), EC 2.6.1.42
   2-Oxoglutarate + L-Isoleucine <=> (S)-3-Methyl-2-oxopentanoate + L-Glutamate  (cytosol)
   Genes: SALWKB2_RS06320

8. Leucine transaminase (irreversible) (LEUTAi), EC 2.6.1.67
   4-Methyl-2-oxopentanoate + L-Glutamate => 2-Oxoglutarate + L-Leucine  (cytosol)
   Genes: SALWKB2_RS06320 or SALWKB2_RS07455

9. 3-isopropylmalate dehydrogenase (IPMD), EC 1.1.1.85
   3-Carboxy-2-hydroxy-4-methylpentanoate + Nicotinamide adenine dinucleotide => 3-Carboxy-4-methyl-2-oxopentanoate + H+ + Nicotinamide adenine dinucleotide - reduced  (cytosol)
   Genes: leuB

10. 2-Oxo-4-methyl-3-carboxypentanoate decarboxylation (OMCDC), EC 1.1.1.85
   3-Carboxy-4-methyl-2-oxopentanoate + H+ => 4-Methyl-2-oxopentanoate + CO2  (cytosol)
   Genes: none (spontaneous)

11. 3-isopropylmalate dehydratase (IPPMIa), EC 4.2.1.33
   3-Carboxy-2-hydroxy-4-methylpentanoate <=> 2-Isopropylmaleate + H2O  (cytosol)
   Genes: leuC or (leuC and leuD)

12. L-threonine deaminase (THRD_L), EC 4.3.1.19
   L-Threonine => 2-Oxobutanoate + Ammonium  (cytosol)
   Genes: ilvA

13. 2-aceto-2-hydroxybutanoate synthase (ACHBS), EC 2.2.1.6
   2-Oxobutanoate + H+ + Pyruvate => (S)-2-Aceto-2-hydroxybutanoate + CO2  (cytosol)
   Genes: ilvN and ilvB

14. Ketol-acid reductoisomerase (2-Acetolactate) (KARA2), EC 1.1.1.86
   (S)-2-Aceto-2-hydroxybutanoate + H+ + Nicotinamide adenine dinucleotide phosphate - reduced <=> (R)-2,3-Dihydroxy-3-methylpentanoate + Nicotinamide adenine dinucleotide phosphate  (cytosol)
   Genes: ilvC

15. Dihydroxy-acid dehydratase (2,3-dihydroxy-3-methylpentanoate) (DHAD2), EC 4.2.1.9
   (R)-2,3-Dihydroxy-3-methylpentanoate => (S)-3-Methyl-2-oxopentanoate + H2O  (cytosol)
   Genes: ilvD